One subsystem of EMBL GEMs Actinomyces turicensis ACS 279 V Col4, a genome-scale metabolic model of Actinomyces turicensis ACS 279 V Col4: 3 reactions.
The model file names no subsystems; reactions are grouped by the subsystem or pathway that their identifiers have in BiGG, VMH, KEGG or MetaCyc, so a group may be only a fragment of its pathway.

- Acetyl-CoA + ATP + Bicarbonate -> ADP + H+ + Malonyl-CoA + Phosphate in the cytosol. Acetyl-CoA carboxylase (EC 6.4.1.2), no gene assigned.
- Butanoyl-CoA + FAD <-> Crotonoyl-CoA + FADH2 in the cytosol. Acyl-CoA dehydrogenase (butanoyl-CoA) (EC 1.3.99.3), no gene assigned.
- FAD + Hexanoyl-CoA (n-C6:0CoA) <-> FADH2 + Trans-Hex-2-enoyl-CoA in the cytosol. Acyl-CoA dehydrogenase (hexanoyl-CoA) (EC 1.3.99.3), no gene assigned.

Subsystem: Membrane Lipid Metabolism